One subsystem of Gut microbiome atlas model msp_0446c, a genome-scale metabolic model of Oribacterium sinus (metagenomic species pangenome msp_0446c): 36 reactions.
The model file names no subsystems; reactions are grouped by the subsystem or pathway that their identifiers have in BiGG, VMH, KEGG or MetaCyc, so a group may be only a fragment of its pathway.

1. Acetyl-CoA:carbon-dioxide ligase (ADP-forming), EC 6.4.1.2
   ATP + Acetyl-CoA + H2CO3 <=> ADP + Phosphate + H+ + Malonyl-CoA  (cytosol)

2. malonyl-ACP:[acyl-carrier-protein] transferase, EC 2.3.1.0, 2.3.1.39, 2.3.1.85, 2.3.1.86
   Malonyl-CoA + ACP <=> CoA + Malonyl-acyl-carrierprotein-  (cytosol)

3. Octanoyl-[acyl-carrier protein]:malonyl-[acyl-carrier-protein], EC 2.3.1.41, 2.3.1.85, 2.3.1.86, 2.3.1.179, 2.3.1.180
   H+ + Octanoyl-ACP + Malonyl-acyl-carrierprotein- => CO2 + 3-oxodecanoyl-acp + ACP  (cytosol)

4. (3R)-3-Hydroxydecanoyl-[acyl-carrier-protein]:NADP+ oxidoreductase, EC 1.1.1.100, 2.3.1.85, 2.3.1.86
   NADPH + H+ + 3-oxodecanoyl-acp => NADP + (R)-3-Hydroxydecanoyl-[acyl-carrier protein]  (cytosol)

5. (3R)-3-Hydroxybutanoyl-[acyl-carrier-protein] hydro-lyase, EC 2.3.1.85, 2.3.1.86, 4.2.1.58, 4.2.1.60, 4.2.1.61
   (R)-3-Hydroxydecanoyl-[acyl-carrier protein] <=> H2O + (2E)-Decenoyl-[acp]  (cytosol)

6. Decanoyl-[acyl-carrier protein]:malonyl-CoA, EC 1.3.1.9, 2.3.1.86
   NADH + H+ + (2E)-Decenoyl-[acp] => NAD + Decanoyl-ACP  (cytosol)

7. Decanoyl-[acyl-carrier protein]:malonyl-[acyl-carrier-protein], EC 2.3.1.41, 2.3.1.85, 2.3.1.86, 2.3.1.179, 2.3.1.180
   H+ + Decanoyl-ACP + Malonyl-acyl-carrierprotein- => CO2 + 3-oxododecanoyl-acp + ACP  (cytosol)

8. (3R)-3-Hydroxydodecanoyl-[acyl-carrier-protein]:NADP+ oxidoreductase, EC 1.1.1.100, 2.3.1.85, 2.3.1.86
   NADPH + H+ + 3-oxododecanoyl-acp => NADP + D-3-Hydroxydodecanoyl-[acp]  (cytosol)

9. (3R)-3-Hydroxybutanoyl-[acyl-carrier-protein] hydro-lyase, EC 2.3.1.85, 2.3.1.86, 4.2.1.58, 4.2.1.60, 4.2.1.61
   D-3-Hydroxydodecanoyl-[acp] <=> H2O + (2E)-Dodecenoyl-[acp]  (cytosol)

10. Dodecanoyl-[acyl-carrier protein]:malonyl-CoA, EC 1.3.1.9, 2.3.1.86
   NADH + H+ + (2E)-Dodecenoyl-[acp] => NAD + Dodecanoyl-ACP  (cytosol)

11. dodecanoyl-[acyl-carrier-protein]:malonyl-[acyl-carrier-protein], EC 2.3.1.41, 2.3.1.85, 2.3.1.86, 2.3.1.179, 2.3.1.180
   H+ + Dodecanoyl-ACP + Malonyl-acyl-carrierprotein- => CO2 + 3-oxotetradecanoyl-acp + ACP  (cytosol)

12. (3R)-3-Hydroxytetradecanoyl-[acyl-carrier-protein]:NADP+, EC 1.1.1.100, 2.3.1.85, 2.3.1.86
   NADPH + H+ + 3-oxotetradecanoyl-acp => NADP + HMA  (cytosol)

13. (3R)-3-Hydroxypalmitoyl-[acyl-carrier-protein] hydro-lyase, EC 2.3.1.85, 2.3.1.86, 4.2.1.61
   HMA <=> H2O + (2E)-Tetradecenoyl-[acp]  (cytosol)

14. Tetradecanoyl-[acyl-carrier protein]:malonyl-CoA, EC 1.3.1.9, 2.3.1.86
   NADH + H+ + (2E)-Tetradecenoyl-[acp] => NAD + Myristoyl-ACP  (cytosol)

15. Tetradecanoyl-[acyl-carrier protein]:malonyl-[acyl-carrier-protein], EC 2.3.1.41, 2.3.1.85, 2.3.1.86, 2.3.1.179, 2.3.1.180
   H+ + Myristoyl-ACP + Malonyl-acyl-carrierprotein- => CO2 + 3-oxohexadecanoyl-acp + ACP  (cytosol)

16. (3R)-3-Hydroxypalmitoyl-[acyl-carrier-protein]:NADP+ oxidoreductase, EC 1.1.1.100, 2.3.1.85, 2.3.1.86
   NADPH + H+ + 3-oxohexadecanoyl-acp => NADP + R-3-hydroxypalmitoyl-acyl-carrierprotein-  (cytosol)

17. (3R)-3-Hydroxypalmitoyl-[acyl-carrier-protein] hydro-lyase, EC 2.3.1.85, 2.3.1.86, 4.2.1.61
   R-3-hydroxypalmitoyl-acyl-carrierprotein- <=> H2O + (2E)-Hexadecenoyl-[acp]  (cytosol)

18. Hexadecanoyl-[acyl-carrier protein]:malonyl-CoA, EC 1.3.1.9, 2.3.1.86
   NADH + H+ + (2E)-Hexadecenoyl-[acp] => NAD + hexadecanoyl-acp  (cytosol)

19. Dodecanoyl-[acyl-carrier-protein] hydrolase, EC 3.1.2.21, 3.1.2.14
   H2O + Dodecanoyl-ACP => H+ + ddca + ACP  (cytosol)

20. fatty-acyl-ACP hydrolase, EC 3.1.2.14, 3.1.2.-
   H2O + Decanoyl-ACP => H+ + Decanoate + ACP  (cytosol)

21. butyryl-[acyl-carrier protein]:malonyl-[acyl-carrier-protein], EC 2.3.1.41, 2.3.1.85, 2.3.1.86, 2.3.1.179, 2.3.1.180
   H+ + Butyryl-ACP + Malonyl-acyl-carrierprotein- => CO2 + 3-Oxohexanoyl-[acp] + ACP  (cytosol)

22. (3R)-3-Hydroxyhexanoyl-[acyl-carrier-protein]:NADP+ oxidoreductase, EC 1.1.1.100, 2.3.1.85, 2.3.1.86
   NADPH + H+ + 3-Oxohexanoyl-[acp] => NADP + D-3-Hydroxyhexanoyl-[acp]  (cytosol)

23. (3R)-3-Hydroxybutanoyl-[acyl-carrier-protein] hydro-lyase, EC 2.3.1.85, 2.3.1.86, 4.2.1.58
   D-3-Hydroxyhexanoyl-[acp] <=> H2O + (2E)-Hexenoyl-[acp]  (cytosol)

24. Hexanoyl-[acyl-carrier protein]:malonyl-CoA, EC 1.3.1.9, 2.3.1.86
   NADH + H+ + (2E)-Hexenoyl-[acp] => NAD + Hexanoyl-ACP  (cytosol)

25. hexanoyl-[acyl-carrier protein]:malonyl-[acyl-carrier-protein], EC 2.3.1.41, 2.3.1.85, 2.3.1.86, 2.3.1.179, 2.3.1.180
   H+ + Hexanoyl-ACP + Malonyl-acyl-carrierprotein- => CO2 + 3-oxooctanoyl-acp + ACP  (cytosol)

26. (3R)-3-Hydroxyoctanoyl-[acyl-carrier-protein]:NADP+ oxidoreductase, EC 1.1.1.100, 2.3.1.85, 2.3.1.86
   NADPH + H+ + 3-oxooctanoyl-acp => NADP + (R)-3-Hydroxyoctanoyl-[acyl-carrier protein]  (cytosol)

27. (3R)-3-Hydroxybutanoyl-[acyl-carrier-protein] hydro-lyase, EC 2.3.1.85, 2.3.1.86, 4.2.1.58, 4.2.1.59, 4.2.1.61
   (R)-3-Hydroxyoctanoyl-[acyl-carrier protein] <=> H2O + (2E)-Octenoyl-[acp]  (cytosol)

28. Octanoyl-[acyl-carrier protein]:malonyl-CoA, EC 1.3.1.9, 2.3.1.86
   NADH + H+ + (2E)-Octenoyl-[acp] => NAD + Octanoyl-ACP  (cytosol)

29. fatty-acyl-ACP hydrolase, EC 3.1.2.14, 3.1.2.-
   H2O + Octanoyl-ACP => H+ + octanoate + ACP  (cytosol)

30. Acyl-[acyl-carrier-protein]:malonyl-[acyl-carrier-protein], EC 2.3.1.41, 2.3.1.85, 2.3.1.86, 2.3.1.179, 2.3.1.180
   H+ + Malonyl-acyl-carrierprotein- + Acetyl-ACP => CO2 + Acetoacetyl-ACP + ACP  (cytosol)

31. (3R)-3-Hydroxybutanoyl-[acyl-carrier protein]:NADP+ oxidoreductase, EC 1.1.1.100, 2.3.1.85, 2.3.1.86
   NADP + (R)-3-Hydroxybutanoyl-[acyl-carrier protein] <=> NADPH + H+ + Acetoacetyl-ACP  (cytosol)

32. (3R)-3-Hydroxybutanoyl-[acyl-carrier-protein] hydro-lyase, EC 4.2.1.58
   (R)-3-Hydroxybutanoyl-[acyl-carrier protein] <=> H2O + But-2-enoyl-[acyl-carrier protein]  (cytosol)

33. Butyryl-[acyl-carrier protein]:malonyl-CoA, EC 1.3.1.9, 2.3.1.86
   NADH + H+ + But-2-enoyl-[acyl-carrier protein] => NAD + Butyryl-ACP  (cytosol)

34. 3oxoacyl-acp reductase (c18:0), EC 1.1.1.100
   NADPH + H+ + 3-Oxostearoyl-[acp] => NADP + 3-Hydroxystearoyl-[acp]  (cytosol)

35. 3hydroxyacyl-acp dehydratase (c18:0), EC 4.2.1.-
   H2O + (2E)-Octadecenoyl-[acp] => 3-Hydroxystearoyl-[acp]  (cytosol)

36. rxn07579, EC 1.3.1.-
   NADH + H+ + (2E)-Octadecenoyl-[acp] => NAD + Stearoyl-[acyl-carrier protein]  (cytosol)

Subsystem: Fatty acid biosynthesis